One subsystem of AGORA2 Klebsiella pneumoniae subsp pneumoniae KPNIH20, a genome-scale metabolic model of Klebsiella pneumoniae subsp pneumoniae KPNIH20, version 2.01: 19 reactions and 16 genes.
Reactions are grouped by the subsystem they have in other AGORA2 strains.

1. 8-amino-7-oxononanoate synthase, EC 2.3.1.47
   L-alanine + H+ + Pimeloyl-CoA <-> 8-Amino-7-oxononanoate + CO2 + CoA  (cytoplasm)
   MetaNetX MNXR733

2. adenosylmethionine-8-amino-7-oxononanoate transaminase, EC 2.6.1.62
   8-Amino-7-oxononanoate + S-Adenosyl-L-methionine <-> S-Adenosyl-4-methylthio-2-oxobutanoate + 7,8-Diaminononanoate  (cytoplasm)
   Genes: 1128954.3.425.peg or 1128954.3.638.peg
   MetaNetX MNXR700

3. dethiobiotin synthase, EC 6.3.3.3
   ATP + CO2 + 7,8-Diaminononanoate -> ADP + Dethiobiotin + 3 H+ + phosphate  (cytoplasm)
   Genes: 1128954.3.4709.peg
   MetaNetX MNXR1455

4. Biotin synthase, EC 2.8.1.6
   S-Adenosyl-L-methionine + Dethiobiotin + Sulfur -> Biotin + 5-Deoxyadenosine + H+ + L-methionine  (cytoplasm)
   Genes: 1128954.3.424.peg
   MetaNetX MNXR81823

5. Biotin-amide amidohydrolase
   Biotin amide + H2O <-> Biotin + Ammonium  (cytoplasm)
   Genes: WP_002883011.1 or KPNIH20_RS12035 or KPNIH20_RS09200

6. Biotin sulfoxide reductase, EC 1.-.-.-
   d-biotin d-sulfoxide + H+ + NADH -> Biotin + H2O + NAD+  (cytoplasm)
   Genes: WP_004152428.1 or KPNIH20_RS02350 or KPNIH20_RS24525 or WP_004151652.1
   MetaNetX MNXR26767

7. Biotin sulfoxide reductase, EC 1.-.-.-
   d-biotin d-sulfoxide + H+ + NADPH -> Biotin + H2O + NADP+  (cytoplasm)
   Genes: WP_004151652.1 or KPNIH20_RS24525 or KPNIH20_RS02350 or WP_004152428.1
   MetaNetX MNXR26768

8. biotin-carboxyl-carrier-protein:carbon-dioxide ligase (ADP-forming)
   Holocarboxylase (biotin covalent bound to Lys residue of apoC) + ATP + Bicarbonate -> ADP + Carboxybiotin-carboxyl-carrier protein + H+ + phosphate  (cytoplasm)
   Genes: (KPNIH20_RS00740 and KPNIH20_RS21205 and unknown gene and KPNIH20_RS21210) or WP_004143002.1

9. Biotinidase (Biotin), EC 3.5.1.12
   Biocytin + H2O -> Biotin + L-lysine  (cytoplasm)
   Genes: WP_002883011.1 or KPNIH20_RS12035 or KPNIH20_RS09200
   MetaNetX MNXR96331

10. Malonyl-CoA methyltransferase BioC, EC 2.1.1.197
   S-Adenosyl-L-methionine + Malonyl-CoA -> S-Adenosyl-L-homocysteine + Malonyl-CoA methyl ester  (cytoplasm)

11. Malonyl-CoA condensation catalyzed by FabH
   H+ + Malonyl-[acyl-carrier protein] + Malonyl-CoA methyl ester -> 3-ketoglutaryl-ACP methyl ester + CO2 + CoA  (cytoplasm)

12. 3-ketoacyl-ACP-reductase (FabG)
   3-ketoglutaryl-ACP methyl ester + H+ + NADPH -> 3-hydroxyglutaryl-ACP methyl ester + NADP+  (cytoplasm)

13. 3-hydroxyacyl-ACP-dehydratase (FabZ)
   3-hydroxyglutaryl-ACP methyl ester -> Enoylglutaryl-ACP methyl ester + H2O  (cytoplasm)

14. Enoyl-ACP-reductase (FabI)
   Enoylglutaryl-ACP methyl ester + H+ + NADPH -> Glutaryl-ACP methyl ester + NADP+  (cytoplasm)

15. Glutaryl-ACP condensation catalyzed by FabB or FabF
   Glutaryl-ACP methyl ester + H+ + Malonyl-[acyl-carrier protein] -> 3-ketopimeloyl-ACP methyl ester + acyl carrier protein + CO2  (cytoplasm)

16. 3-ketoacyl-ACP-reductase (FabG)
   3-ketopimeloyl-ACP methyl ester + H+ + NADPH -> 3-hydroxypimeloyl-ACP methyl ester + NADP+  (cytoplasm)

17. 3-hydroxyacyl-ACP-dehydratase (FabZ)
   3-hydroxypimeloyl-ACP methyl ester -> Enoylpimeloyl-ACP methyl ester + H2O  (cytoplasm)

18. Enoyl-ACP-reductase (FabI)
   Enoylpimeloyl-ACP methyl ester + H+ + NADPH -> NADP+ + Pimeloyl-ACP methyl ester  (cytoplasm)

19. Cleavage of ester from pimeloyl-ACP methyl ester (BioH), EC 3.1.1.85
   H2O + Pimeloyl-ACP methyl ester -> H+ + methanol + Pimeloyl-ACP  (cytoplasm)
   Genes: 1128954.3.2013_4.peg

Subsystem: Biotin metabolism